Organism: Homo sapiens
Category: Metabolic

## Summary
A triglyceride (TG, triacylglycerol, TAG, or triacylglyceride) is an ester derived from glycerol and three fatty acids. Triglycerides are the main constituents of body fat in humans and other animals, as well as vegetable fat. They are also present in the blood to enable the bidirectional transference of adipose fat and blood glucose from the liver, and are a major component of human skin oils. (Wikipedia) De novo biosynthesis of triglycerides is also known as the phosphatidic acid pathway, and it is mainly associated with the liver and adipose tissue. All membrane-localized enzymes are coloured dark green in the image. First, dihydroxyacetone phosphate (or glycerone phosphate) from glycolysis is used by the cytosolic enzyme glycerol-3-phosphate dehydrogenase [NAD(+)] to synthesize sn-glycerol 3-phosphate. Second, the mitochondrial outer membrane enzyme glycerol-3-phosphate acyltransferase esterifies an acyl-group to the sn-1 position of sn-glycerol 3-phosphate to form 1-acyl-sn-glycerol 3-phosphate (lysophosphatidic acid or LPA). The next three steps are localized to the endoplasmic reticulum membrane. The enzyme 1-acyl-sn-glycerol-3-phosphate acyltransferase converts LPA into phosphatidic acid (1,2-diacyl-sn-glycerol 3-phosphate) by esterifying an acyl-group to the sn-2 position of the glycerol backbone. Next, magnesium-dependent phosphatidate phosphatase catalyzes the conversion of phosphatidic acid into diacylglycerol. Last, the enzyme diacylglycerol O-acyltransferase synthesizes triacylglycerol from diacylglycerol and a fatty acyl-CoA.

## Reactions and transport
1. NADH + Dihydroxyacetone phosphate + Hydrogen Ion => NAD + Glycerol 3-phosphate; catalyst: Glycerol-3-phosphate dehydrogenase [NAD(+)], cytoplasmic (GPD1)
2. Meadoyl-CoA + Glycerol 3-phosphate => Coenzyme A + LPA(20:3(5Z,8Z,11Z)/0:0); catalyst: Glycerol-3-phosphate acyltransferase 1, mitochondrial (GPAM)
3. Linoleoyl-CoA + LPA(20:3(5Z,8Z,11Z)/0:0) => Coenzyme A + PA(20:3(5Z,8Z,11Z)/18:2(9Z,12Z)); catalyst: 1-acyl-sn-glycerol-3-phosphate acyltransferase alpha (AGPAT1)
4. Water + PA(20:3(5Z,8Z,11Z)/18:2(9Z,12Z)) => DG(20:3(5Z,8Z,11Z)/18:2(9Z,12Z)/0:0) + Phosphate; catalyst: Phosphatidate phosphatase LPIN1 (LPIN1)
5. DG(20:3(5Z,8Z,11Z)/18:2(9Z,12Z)/0:0) + Docosadienoyl-CoA => Coenzyme A + TG(20:3(5Z,8Z,11Z)/18:2(9Z,12Z)/22:2(13Z,16Z)); catalyst: Diacylglycerol O-acyltransferase 1 (DGAT1)

## Linked pathways
Glycolysis via Dihydroxyacetone phosphate

## Proteins
Glycerol-3-phosphate acyltransferase 1, mitochondrial (GPAM, Q9HCL2); Glycerol-3-phosphate dehydrogenase [NAD(+)], cytoplasmic (GPD1, P21695); 1-acyl-sn-glycerol-3-phosphate acyltransferase alpha (AGPAT1, Q99943); Diacylglycerol O-acyltransferase 1 (DGAT1, O75907); Phosphatidate phosphatase LPIN1 (LPIN1, Q14693)

## Metabolites
Coenzyme A; DG(20:3(5Z,8Z,11Z)/18:2(9Z,12Z)/0:0); Dihydroxyacetone phosphate; Docosadienoyl-CoA; Glycerol 3-phosphate; Hydrogen Ion; LPA(20:3(5Z,8Z,11Z)/0:0); Linoleoyl-CoA; Meadoyl-CoA; NAD; NADH; PA(20:3(5Z,8Z,11Z)/18:2(9Z,12Z)); Phosphate; TG(20:3(5Z,8Z,11Z)/18:2(9Z,12Z)/22:2(13Z,16Z)); Water

## References
PMID 18238778, PMID 21873652, PMID 16214399, PMID 8944226, PMID 24549054, PMID 7772607, PMID 14702039, PMID 17974005

Pathway: De Novo Triacylglycerol Biosynthesis TG(20:3(5Z,8Z,11Z)/18:2(9Z,12Z)/22:2(13Z,16Z)) (SMP0023225, PW024100)